AGORA 1.03 Providencia alcalifaciens DSM 30120: Aminosugar metabolism
Organism: Providencia alcalifaciens DSM 30120
10 reactions and 9 genes.

1. N-Acetylglucosamine-6-Phosphate Deacetylase, EC 3.5.1.25
   N-acetyl-D-glucosamine 6-phosphate(2-) + H2O → acetate + D-Glucosamine 6-phosphate  (cytosol)
   Genes: 520999.6.peg.3264

2. Glucosamine-6-Phosphate Deaminase, EC 3.5.99.6
   D-Glucosamine 6-phosphate + H2O → D-Fructose 6-phosphate + Ammonium  (cytosol)
   Genes: 520999.6.peg.3263

3. Glutamine-Fructose-6-Phosphate Transaminase, EC 2.6.1.16
   D-Fructose 6-phosphate + L-glutamine → D-Glucosamine 6-phosphate + L-glutamate(1-)  (cytosol)
   Genes: 520999.6.peg.3422

4. UDP-N-Acetylglucosamine Diphosphorylase, EC 2.7.7.23
   N-Acetyl-D-glucosamine 1-phosphate + H+ + UTP → Diphosphate + UDP-N-acetyl-alpha-D-glucosamine(2-)  (cytosol)
   Genes: 520999.6.peg.3423

5. UDP-N-acetylglucosamine 2-epimerase, EC 5.1.3.14
   UDP-N-acetyl-alpha-D-glucosamine(2-) ⇌ UDP-N-acetyl-D-mannosamine  (cytosol)
   Genes: 520999.6.peg.1136

6. UDP-N-acetyl-D-mannosamine oxidoreductase, EC 1.1.1.336
   H2O + 2 NAD+ + UDP-N-acetyl-D-mannosamine → 3 H+ + 2 NADH + UDP-N-acetyl-D-mannosaminouronate  (cytosol)
   Genes: 520999.6.peg.1135

7. UDP-N-acetyl-D-glucosamine 2-epimerase (Hydrolysis), EC 3.2.1.183, 5.1.3.14, 5.1.3.7
   H2O + UDP-N-acetyl-alpha-D-glucosamine(2-) ⇌ N-acetyl-D-mannosamine + H+ + UDP  (cytosol)
   Genes: 520999.6.peg.1136

8. UDP-N-Acetylglucosamine 4-Epimerase, EC 5.1.3.2, 5.1.3.7
   UDP-N-acetyl-alpha-D-glucosamine(2-) ⇌ UDP-N-acetyl-D-galactosamine(2-)  (cytosol)
   Genes: 520999.6.peg.3332

9. UDP-N-acetylglucosamine acyltransferase, EC 2.3.1.129
   (R)-3-Hydroxytetradecanoyl-[acyl-carrier protein] + UDP-N-acetyl-alpha-D-glucosamine(2-) ⇌ acyl carrier protein + UDP-3-O-(3-hydroxytetradecanoyl)-N-acetylglucosamine  (cytosol)
   Genes: 520999.6.peg.1298

10. UDP-N-acetylglucosamine 1-carboxyvinyltransferase (EC 2.5.1.7)
   Phosphoenolpyruvate + UDP-N-acetyl-alpha-D-glucosamine(2-) ⇌ phosphate + UDP-N-acetyl-3-O-(1-carboxyvinyl)-D-glucosamine  (cytosol)
   Genes: 520999.6.peg.1959